One subsystem of SRR9220123.asm1 (Gibbons-Lab/2021_microbiome_course_data), a genome-scale metabolic model of an organism or community that the file does not name: 7 reactions and 10 genes.
The model file names no subsystems; reactions are grouped by the subsystem or pathway that their identifiers have in BiGG, VMH, KEGG or MetaCyc, so a group may be only a fragment of its pathway.

reaction | equation | compartment | EC | gene rule | PMID
CAt6 | Calcium [cytosol] + Sodium [extracellular space] <-> Calcium [extracellular space] + Sodium [cytosol] | several | - | k141_110_125 | -
2-dehydro-3-deoxy-D-gluconate transport via proton symport, reversible | 2-Dehydro-3-deoxy-D-gluconate [extracellular space] + H+ [extracellular space] -> 2-Dehydro-3-deoxy-D-gluconate [cytosol] + H+ [cytosol] | several | - | k141_0_58 | -
NAt6 | H+ [extracellular space] + Sodium [extracellular space] -> H+ [cytosol] + Sodium [cytosol] | several | - | k141_142_43 or k141_52_27 | -
D sorbitol transport in via proton symport | H+ [extracellular space] + D-Sorbitol [extracellular space] -> H+ [cytosol] + D-Sorbitol [cytosol] | several | - | k141_95_63 | -
XANt3 | Uracil [extracellular space] + Xanthine [extracellular space] -> Uracil [cytosol] + Xanthine [cytosol] | several | - | k141_24_3 | -
Major Facilitator(MFS) TCDB:2.A.18.6.3 | L-Aspartate [extracellular space] + Sodium [extracellular space] -> L-Aspartate [cytosol] + Sodium [cytosol] | several | - | k141_182_68 or k141_207_46 or k141_95_59 | -
Major Facilitator(MFS) TCDB:2.A.1.14.6 | Sodium [extracellular space] + Phosphate [extracellular space] -> Sodium [cytosol] + Phosphate [cytosol] | several | - | k141_207_107 | -

Genes: k141_110_125, k141_0_58, k141_142_43, k141_52_27, k141_95_63, k141_24_3, k141_182_68, k141_207_46, k141_95_59, k141_207_107

Subsystem: Secondary transporters